Cysteine Metabolism in an organism or community that the file does not name
Subsystem of GCF_964243965.1 (pascalaldo/bigg_models_data), a genome-scale metabolic model of an organism or community that the file does not name. It holds 5 reactions and 15 genes.
The model file names no subsystems; reactions are grouped by the subsystem or pathway that their identifiers have in BiGG, VMH, KEGG or MetaCyc, so a group may be only a fragment of its pathway.

- Cys Gly + H2O → L-Cysteine + Glycine in the cytosol. Alanyl aminopeptidase (cys-gly) (EC 3.4.11.1, 3.4.11.2, 3.4.11.23, 3.4.13.-, 3.4.13.18), encoded by CLOINNGCF_964243965_04665 or CLOINNGCF_964243965_15685 or CLOINNGCF_964243965_17025 or (CLOINNGCF_964243965_02515 and CLOINNGCF_964243965_17975). Rhea 28783, 28784; KEGG R00899; MetaNetX MNXR95828.
- L-Cysteine + H2O → Hydrogen sulfide + Ammonium + Pyruvate in the cytosol. Cysteine Desulfhydrase (EC 4.4.1.1, 4.4.1.28, 4.4.1.8), encoded by CLOINNGCF_964243965_11840 or CLOINNGCF_964243965_17165 or CLOINNGCF_964243965_19240 or CLOINNGCF_964243965_20075. Rhea 24931, 24932; KEGG R00782; MetaNetX MNXR96994.
- O-Acetyl-L-serine + Hydrogen sulfide → Acetate + L-Cysteine + H+ in the cytosol. Cysteine synthase (EC 2.5.1.47, 2.5.1.65), encoded by CLOINNGCF_964243965_10930 or CLOINNGCF_964243965_13565 or CLOINNGCF_964243965_13750. Rhea 14829, 14830; KEGG R00897; MetaNetX MNXR97007.
- L-Cysteine ⇌ L-Alanine + Sulfur in the cytosol. Cysteine desulfurase, encoded by CLOINNGCF_964243965_04665. MetaNetX MNXR138195.
- Acetyl-CoA + L-Serine ⇌ O-Acetyl-L-serine + CoA in the cytosol. Serine O-acetyltransferase (EC 2.3.1.30), encoded by CLOINNGCF_964243965_13570 or CLOINNGCF_964243965_15295 or CLOINNGCF_964243965_20130. Rhea 24560, 24561; KEGG R00586; MetaNetX MNXR104275.

Genes: CLOINNGCF_964243965_04665, CLOINNGCF_964243965_15685, CLOINNGCF_964243965_17025, CLOINNGCF_964243965_02515, CLOINNGCF_964243965_17975, CLOINNGCF_964243965_11840, CLOINNGCF_964243965_17165, CLOINNGCF_964243965_19240, CLOINNGCF_964243965_20075, CLOINNGCF_964243965_10930, CLOINNGCF_964243965_13565, CLOINNGCF_964243965_13750, CLOINNGCF_964243965_13570, CLOINNGCF_964243965_15295, CLOINNGCF_964243965_20130